# Biosynthesis of secondary metabolites - Geobacter sp. FeAm09 (part 1 of 2)
KEGG pathway gef01110
Organism: Geobacter sp. FeAm09 (Prokaryotes > Bacteria > Thermodesulfobacteriota > Geobacter)
Genes are placed on KEGG's reference pathway by orthology. The organism may not use every step.
Class: Pathway map

Lysine biosynthesis, DAP aminotransferase pathway, aspartate => lysine (module M00527, complete in this genome)
1) L-Aspartate <=> 4-Phospho-L-aspartate. ATP + L-Aspartate <=> ADP + 4-Phospho-L-aspartate (R00480, EC 2.7.2.4). Catalysed by aspartate kinase: FO488_07810.
2) 4-Phospho-L-aspartate <=> L-Aspartate 4-semialdehyde. L-Aspartate 4-semialdehyde + Orthophosphate + NADP+ <=> 4-Phospho-L-aspartate + NADPH + H+ (R02291, EC 1.2.1.11). Catalysed by aspartate-semialdehyde dehydrogenase: asd (FO488_01350).
3) L-Aspartate 4-semialdehyde <=> (2S,4S)-4-Hydroxy-2,3,4,5-tetrahydrodipicolinate. L-Aspartate 4-semialdehyde + Pyruvate <=> (2S,4S)-4-Hydroxy-2,3,4,5-tetrahydrodipicolinate + H2O (R10147, EC 4.3.3.7). Catalysed by 4-hydroxy-tetrahydrodipicolinate synthase: FO488_15025.
4) (2S,4S)-4-Hydroxy-2,3,4,5-tetrahydrodipicolinate <=> 2,3,4,5-Tetrahydrodipicolinate. 2,3,4,5-Tetrahydrodipicolinate + NAD+ + H2O <=> (2S,4S)-4-Hydroxy-2,3,4,5-tetrahydrodipicolinate + NADH + H+ (R04198, EC 1.17.1.8). Catalysed by 4-hydroxy-tetrahydrodipicolinate reductase: dapB (FO488_15030). Alternatively: 2,3,4,5-Tetrahydrodipicolinate + NADP+ + H2O <=> (2S,4S)-4-Hydroxy-2,3,4,5-tetrahydrodipicolinate + NADPH + H+ (R04199, EC 1.17.1.8). Catalysed by 4-hydroxy-tetrahydrodipicolinate reductase: dapB.
5) 2,3,4,5-Tetrahydrodipicolinate <=> LL-2,6-Diaminoheptanedioate. LL-2,6-Diaminoheptanedioate + 2-Oxoglutarate <=> 2,3,4,5-Tetrahydrodipicolinate + L-Glutamate + H2O (R07613, EC 2.6.1.83). Catalysed by LL-diaminopimelate aminotransferase: FO488_15040.
6) LL-2,6-Diaminoheptanedioate <=> meso-2,6-Diaminoheptanedioate (R02735, EC 5.1.1.7). Catalysed by diaminopimelate epimerase: FO488_17920.
7) meso-2,6-Diaminoheptanedioate <=> L-Lysine. meso-2,6-Diaminoheptanedioate <=> L-Lysine + CO2 (R00451, EC 4.1.1.20). Catalysed by diaminopimelate decarboxylase: lysA (FO488_15020).

Shikimate pathway, phosphoenolpyruvate + erythrose-4P => chorismate (module M00022, complete in this genome)
1) Phosphoenolpyruvate + D-Erythrose 4-phosphate <=> 2-Dehydro-3-deoxy-D-arabino-heptonate 7-phosphate. Phosphoenolpyruvate + D-Erythrose 4-phosphate + H2O <=> 2-Dehydro-3-deoxy-D-arabino-heptonate 7-phosphate + Orthophosphate (R01826, EC 2.5.1.54). Catalysed by 3-deoxy-7-phosphoheptulonate synthase: FO488_07995; 3-deoxy-7-phosphoheptulonate synthase: aroF (FO488_07670), aroF (FO488_14045).
2) 2-Dehydro-3-deoxy-D-arabino-heptonate 7-phosphate <=> 3-Dehydroquinate. 2-Dehydro-3-deoxy-D-arabino-heptonate 7-phosphate <=> 3-Dehydroquinate + Orthophosphate (R03083, EC 4.2.3.4). Catalysed by 3-dehydroquinate synthase: FO488_11075.
3) 3-Dehydroquinate <=> 3-Dehydroshikimate. 3-Dehydroquinate <=> 3-Dehydroshikimate + H2O (R03084, EC 4.2.1.10). Catalysed by 3-dehydroquinate dehydratase II: aroQ (FO488_11060).
4) 3-Dehydroshikimate <=> Shikimate. Shikimate + NADP+ <=> 3-Dehydroshikimate + NADPH + H+ (R02413, EC 1.1.1.25). Catalysed by shikimate dehydrogenase: aroE (FO488_09210).
5) Shikimate <=> Shikimate 3-phosphate. ATP + Shikimate <=> ADP + Shikimate 3-phosphate (R02412, EC 2.7.1.71). Catalysed by shikimate kinase: FO488_11080, FO488_16805.
6) Shikimate 3-phosphate <=> 5-O-(1-Carboxyvinyl)-3-phosphoshikimate. Phosphoenolpyruvate + Shikimate 3-phosphate <=> Orthophosphate + 5-O-(1-Carboxyvinyl)-3-phosphoshikimate (R03460, EC 2.5.1.19). Catalysed by 3-phosphoshikimate 1-carboxyvinyltransferase: aroA (FO488_11355).
7) 5-O-(1-Carboxyvinyl)-3-phosphoshikimate <=> Chorismate. 5-O-(1-Carboxyvinyl)-3-phosphoshikimate <=> Chorismate + Orthophosphate (R01714, EC 4.2.3.5). Catalysed by chorismate synthase: aroC (FO488_11085).

Tryptophan biosynthesis, chorismate => tryptophan (module M00023, complete in this genome)
1) Chorismate <=> Anthranilate. Chorismate + Ammonia <=> Anthranilate + Pyruvate + H2O (R00985, EC 4.1.3.27). Catalysed by anthranilate synthase component I: trpE (FO488_07630); anthranilate synthase component II: FO488_07625. Alternatively: Chorismate + L-Glutamine <=> Anthranilate + Pyruvate + L-Glutamate (R00986, EC 4.1.3.27). Catalysed by anthranilate synthase component I: trpE; anthranilate synthase component II: FO488_07625.
2) Anthranilate <=> N-(5-Phospho-D-ribosyl)anthranilate. N-(5-Phospho-D-ribosyl)anthranilate + Diphosphate <=> Anthranilate + 5-Phospho-alpha-D-ribose 1-diphosphate (R01073, EC 2.4.2.18). Catalysed by anthranilate phosphoribosyltransferase: trpD (FO488_07205).
3) N-(5-Phospho-D-ribosyl)anthranilate <=> 1-(2-Carboxyphenylamino)-1-deoxy-D-ribulose 5-phosphate (R03509, EC 5.3.1.24). Catalysed by phosphoribosylanthranilate isomerase: FO488_06120.
4) 1-(2-Carboxyphenylamino)-1-deoxy-D-ribulose 5-phosphate <=> Indoleglycerol phosphate. 1-(2-Carboxyphenylamino)-1-deoxy-D-ribulose 5-phosphate <=> Indoleglycerol phosphate + CO2 + H2O (R03508, EC 4.1.1.48). Catalysed by indole-3-glycerol phosphate synthase: trpC (FO488_07200).
5) Indoleglycerol phosphate <=> L-Tryptophan. L-Serine + Indoleglycerol phosphate <=> L-Tryptophan + D-Glyceraldehyde 3-phosphate + H2O (R02722, EC 4.2.1.20). Catalysed by tryptophan synthase alpha chain: FO488_06340; tryptophan synthase beta chain: trpB (FO488_06115); tryptophan synthase beta chain: FO488_06125.

Leucine biosynthesis, 2-oxoisovalerate => 2-oxoisocaproate (module M00432, complete in this genome)
1) 3-Methyl-2-oxobutanoic acid + Acetyl-CoA <=> alpha-Isopropylmalate. alpha-Isopropylmalate + CoA <=> Acetyl-CoA + 3-Methyl-2-oxobutanoic acid + H2O (R01213, EC 2.3.3.13). Catalysed by 2-isopropylmalate synthase: FO488_11325, FO488_17775.
2) alpha-Isopropylmalate <=> (2R,3S)-3-Isopropylmalate. alpha-Isopropylmalate <=> 2-Isopropylmaleate + H2O (R03968, EC 4.2.1.33). Catalysed by 3-isopropylmalate/(R)-2-methylmalate dehydratase large subunit: FO488_15700; 3-isopropylmalate/(R)-2-methylmalate dehydratase small subunit: FO488_15705. Then: (2R,3S)-3-Isopropylmalate <=> 2-Isopropylmaleate + H2O (R04001, EC 4.2.1.33). Catalysed by 3-isopropylmalate/(R)-2-methylmalate dehydratase large subunit: FO488_15700; 3-isopropylmalate/(R)-2-methylmalate dehydratase small subunit: FO488_15705.
3) (2R,3S)-3-Isopropylmalate => 4-Methyl-2-oxopentanoate. (2R,3S)-3-Isopropylmalate + NAD+ <=> (2S)-2-Isopropyl-3-oxosuccinate + NADH + H+ (R04426, EC 1.1.1.85). Catalysed by 3-isopropylmalate dehydrogenase: leuB (FO488_01345). Then: 4-Methyl-2-oxopentanoate + CO2 <=> (2S)-2-Isopropyl-3-oxosuccinate (R01652). Non-enzymatic.

dTDP-L-Rha biosynthesis, Glc-1P => dTDP-L-Rha (module M00793, complete in this genome)
1) D-Glucose 1-phosphate <=> dTDP-glucose. dTTP + D-Glucose 1-phosphate <=> Diphosphate + dTDP-glucose (R02328, EC 2.7.7.24). Catalysed by glucose-1-phosphate thymidylyltransferase: rfbA (FO488_08010).
2) dTDP-glucose <=> dTDP-4-oxo-6-deoxy-D-glucose. dTDP-glucose <=> dTDP-4-oxo-6-deoxy-D-glucose + H2O (R06513, EC 4.2.1.46). Catalysed by dTDP-glucose 4,6-dehydratase: rfbB (FO488_08310).
3) dTDP-4-oxo-6-deoxy-D-glucose <=> dTDP-4-dehydro-beta-L-rhamnose (R06514, EC 5.1.3.13). Catalysed by dTDP-4-dehydrorhamnose 3,5-epimerase: FO488_00545, rfbC (FO488_08235).
4) dTDP-4-dehydro-beta-L-rhamnose <=> dTDP-L-rhamnose. dTDP-L-rhamnose + NADP+ <=> dTDP-4-dehydro-beta-L-rhamnose + NADPH + H+ (R02777, EC 1.1.1.133). Catalysed by dTDP-4-dehydrorhamnose reductase: rfbD (FO488_08315), FO488_17450.

Cysteine biosynthesis, serine => cysteine (module M00021, complete in this genome)
1) L-Serine <=> O-Acetyl-L-serine. L-Serine + Acetyl-CoA <=> O-Acetyl-L-serine + CoA (R00586, EC 2.3.1.30). Catalysed by serine O-acetyltransferase: cysE (FO488_10280), FO488_11175.
2) O-Acetyl-L-serine + Hydrogen sulfide <=> L-Cysteine. O-Acetyl-L-serine + Hydrogen sulfide <=> L-Cysteine + Acetate (R00897, EC 2.5.1.47). Catalysed by cysteine synthase: cysK (FO488_07420), cysK (FO488_12175), cysK (FO488_14295).

Valine/isoleucine biosynthesis, pyruvate => valine / 2-oxobutanoate => isoleucine (module M00019, partly present)
1) Pyruvate <=> (S)-2-Acetolactate. (S)-2-Acetolactate + CO2 <=> 2 Pyruvate (R00226, EC 2.2.1.6). Catalysed by acetolactate synthase I/III small subunit: ilvN (FO488_07930).
2) (S)-2-Acetolactate <=> 3-Hydroxy-3-methyl-2-oxobutanoic acid (R05071, EC 1.1.1.86). Catalysed by ketol-acid reductoisomerase: ilvC (FO488_07970).
3) 3-Hydroxy-3-methyl-2-oxobutanoic acid <=> (R)-2,3-Dihydroxy-3-methylbutanoate. (R)-2,3-Dihydroxy-3-methylbutanoate + NADP+ <=> 3-Hydroxy-3-methyl-2-oxobutanoic acid + NADPH + H+ (R04440, EC 1.1.1.86). Catalysed by ketol-acid reductoisomerase: ilvC.
Alternative to steps 2-3: (S)-2-Acetolactate => (R)-2,3-Dihydroxy-3-methylbutanoate. (R)-2,3-Dihydroxy-3-methylbutanoate + NADP+ <=> (S)-2-Acetolactate + NADPH + H+ (R04439, EC 1.1.1.86). Catalysed by ketol-acid reductoisomerase: ilvC.
4) (R)-2,3-Dihydroxy-3-methylbutanoate <=> 3-Methyl-2-oxobutanoic acid. (R)-2,3-Dihydroxy-3-methylbutanoate <=> 3-Methyl-2-oxobutanoic acid + H2O (R04441, EC 4.2.1.9). Catalysed by dihydroxy-acid dehydratase: ilvD (FO488_07920).
5) 3-Methyl-2-oxobutanoic acid <=> L-Valine. L-Valine + 2-Oxoglutarate <=> 3-Methyl-2-oxobutanoic acid + L-Glutamate (R01214, EC 2.6.1.42). Catalysed by branched-chain amino acid aminotransferase: FO488_10400.
6) New starting compound: 2-Oxobutanoate <=> (S)-2-Aceto-2-hydroxybutanoate. Pyruvate + 2-Oxobutanoate <=> (S)-2-Aceto-2-hydroxybutanoate + CO2 (R08648, EC 2.2.1.6). Catalysed by acetolactate synthase I/III small subunit: ilvN.
7) (S)-2-Aceto-2-hydroxybutanoate <=> (R)-3-Hydroxy-3-methyl-2-oxopentanoate (R05069, EC 1.1.1.86). Catalysed by ketol-acid reductoisomerase: ilvC.
8) (R)-3-Hydroxy-3-methyl-2-oxopentanoate <=> (R)-2,3-Dihydroxy-3-methylpentanoate. (R)-2,3-Dihydroxy-3-methylpentanoate + NADP+ <=> (R)-3-Hydroxy-3-methyl-2-oxopentanoate + NADPH + H+ (R05068, EC 1.1.1.86). Catalysed by ketol-acid reductoisomerase: ilvC.
9) (R)-2,3-Dihydroxy-3-methylpentanoate <=> (S)-3-Methyl-2-oxopentanoic acid. (R)-2,3-Dihydroxy-3-methylpentanoate <=> (S)-3-Methyl-2-oxopentanoic acid + H2O (R05070, EC 4.2.1.9). Catalysed by dihydroxy-acid dehydratase: ilvD.
10) (S)-3-Methyl-2-oxopentanoic acid <=> L-Isoleucine. L-Isoleucine + 2-Oxoglutarate <=> (S)-3-Methyl-2-oxopentanoic acid + L-Glutamate (R02199, EC 2.6.1.42). Catalysed by branched-chain amino acid aminotransferase: FO488_10400.

Histidine biosynthesis, PRPP => histidine (module M00026, partly present)
1) 5-Phospho-alpha-D-ribose 1-diphosphate <=> 1-(5-Phospho-D-ribosyl)-ATP. 1-(5-Phospho-D-ribosyl)-ATP + Diphosphate <=> ATP + 5-Phospho-alpha-D-ribose 1-diphosphate (R01071, EC 2.4.2.17). Catalysed by ATP phosphoribosyltransferase: FO488_03150, FO488_06235; ATP phosphoribosyltransferase regulatory subunit: FO488_16515.
2) 1-(5-Phospho-D-ribosyl)-ATP <=> Phosphoribosyl-AMP. Reaction R04035. No gene is listed for this step.
3) Phosphoribosyl-AMP <=> 5-(5-Phospho-D-ribosylaminoformimino)-1-(5-phosphoribosyl)-imidazole-4-carboxamide. Phosphoribosyl-AMP + H2O <=> 5-(5-Phospho-D-ribosylaminoformimino)-1-(5-phosphoribosyl)-imidazole-4-carboxamide (R04037, EC 3.5.4.19). Catalysed by phosphoribosyl-AMP cyclohydrolase: hisI (FO488_06230).
4) 5-(5-Phospho-D-ribosylaminoformimino)-1-(5-phosphoribosyl)-imidazole-4-carboxamide <=> N-(5'-Phospho-D-1'-ribulosylformimino)-5-amino-1-(5''-phospho-D-ribosyl)-4-imidazolecarboxamide (R04640, EC 5.3.1.16). Catalysed by phosphoribosylformimino-5-aminoimidazole carboxamide ribotide isomerase: hisA (FO488_03870).
5) N-(5'-Phospho-D-1'-ribulosylformimino)-5-amino-1-(5''-phospho-D-ribosyl)-4-imidazolecarboxamide <=> D-erythro-1-(Imidazol-4-yl)glycerol 3-phosphate. N-(5'-Phospho-D-1'-ribulosylformimino)-5-amino-1-(5''-phospho-D-ribosyl)-4-imidazolecarboxamide + L-Glutamine <=> D-erythro-1-(Imidazol-4-yl)glycerol 3-phosphate + 1-(5'-Phosphoribosyl)-5-amino-4-imidazolecarboxamide + L-Glutamate (R04558, EC 4.3.2.10). Catalysed by imidazole glycerol-phosphate synthase subunit HisF: hisF (FO488_03865); imidazole glycerol-phosphate synthase subunit HisH: hisH (FO488_03875).
6) D-erythro-1-(Imidazol-4-yl)glycerol 3-phosphate <=> 3-(Imidazol-4-yl)-2-oxopropyl phosphate. D-erythro-1-(Imidazol-4-yl)glycerol 3-phosphate <=> 3-(Imidazol-4-yl)-2-oxopropyl phosphate + H2O (R03457, EC 4.2.1.19). Catalysed by imidazoleglycerol-phosphate dehydratase: hisB (FO488_03100).
7) 3-(Imidazol-4-yl)-2-oxopropyl phosphate <=> L-Histidinol phosphate. L-Histidinol phosphate + 2-Oxoglutarate <=> 3-(Imidazol-4-yl)-2-oxopropyl phosphate + L-Glutamate (R03243, EC 2.6.1.9). Catalysed by histidinol-phosphate aminotransferase: hisC (FO488_03105).
8) L-Histidinol phosphate <=> L-Histidinol. Reaction R03013. No gene is listed for this step.
9) L-Histidinol <=> L-Histidinal. L-Histidinol + NAD+ <=> L-Histidinal + NADH + H+ (R03012, EC 1.1.1.23). Catalysed by histidinol dehydrogenase: hisD (FO488_03145).
10) L-Histidinal <=> L-Histidine. L-Histidinal + H2O + NAD+ <=> L-Histidine + NADH + H+ (R01163, EC 1.1.1.23). Catalysed by histidinol dehydrogenase: hisD.

C5 isoprenoid biosynthesis, non-mevalonate pathway (module M00096, partly present)
1) D-Glyceraldehyde 3-phosphate + Pyruvate <=> 1-Deoxy-D-xylulose 5-phosphate. Pyruvate + D-Glyceraldehyde 3-phosphate <=> 1-Deoxy-D-xylulose 5-phosphate + CO2 (R05636, EC 2.2.1.7). Catalysed by 1-deoxy-D-xylulose-5-phosphate synthase: dxs (FO488_12190).
2) 1-Deoxy-D-xylulose 5-phosphate <=> 2-C-Methyl-D-erythritol 4-phosphate. 2-C-Methyl-D-erythritol 4-phosphate + NADP+ <=> 1-Deoxy-D-xylulose 5-phosphate + NADPH + H+ (R05688, EC 1.1.1.267). Catalysed by 1-deoxy-D-xylulose-5-phosphate reductoisomerase: FO488_13545.
3) 2-C-Methyl-D-erythritol 4-phosphate <=> 4-(Cytidine 5'-diphospho)-2-C-methyl-D-erythritol. 2-C-Methyl-D-erythritol 4-phosphate + CTP <=> 4-(Cytidine 5'-diphospho)-2-C-methyl-D-erythritol + Diphosphate (R05633, EC 2.7.7.60). Catalysed by 2-C-methyl-D-erythritol 4-phosphate cytidylyltransferase: ispD (FO488_02590).
4) 4-(Cytidine 5'-diphospho)-2-C-methyl-D-erythritol <=> 2-Phospho-4-(cytidine 5'-diphospho)-2-C-methyl-D-erythritol. 4-(Cytidine 5'-diphospho)-2-C-methyl-D-erythritol + ATP <=> 2-Phospho-4-(cytidine 5'-diphospho)-2-C-methyl-D-erythritol + ADP (R05634, EC 2.7.1.148). Catalysed by 4-diphosphocytidyl-2-C-methyl-D-erythritol kinase: FO488_07565.
5) 2-Phospho-4-(cytidine 5'-diphospho)-2-C-methyl-D-erythritol <=> 2-C-Methyl-D-erythritol 2,4-cyclodiphosphate. 2-Phospho-4-(cytidine 5'-diphospho)-2-C-methyl-D-erythritol <=> 2-C-Methyl-D-erythritol 2,4-cyclodiphosphate + CMP (R05637, EC 4.6.1.12). Catalysed by 2-C-methyl-D-erythritol 2,4-cyclodiphosphate synthase: FO488_00970.
6) 2-C-Methyl-D-erythritol 2,4-cyclodiphosphate <=> 1-Hydroxy-2-methyl-2-butenyl 4-diphosphate. 2-C-Methyl-D-erythritol 2,4-cyclodiphosphate + 2 Reduced ferredoxin <=> 1-Hydroxy-2-methyl-2-butenyl 4-diphosphate + H2O + 2 Oxidized ferredoxin (R08689, EC 1.17.7.1). Catalysed by (E)-4-hydroxy-3-methylbut-2-enyl-diphosphate synthase: ispG (FO488_09150). Alternatively: 1-Hydroxy-2-methyl-2-butenyl 4-diphosphate + H2O + Oxidized flavodoxin <=> 2-C-Methyl-D-erythritol 2,4-cyclodiphosphate + Reduced flavodoxin (R10859, EC 1.17.7.3). Catalysed by (E)-4-hydroxy-3-methylbut-2-enyl-diphosphate synthase: ispG.
7) 1-Hydroxy-2-methyl-2-butenyl 4-diphosphate <=> Isopentenyl diphosphate. 1-Hydroxy-2-methyl-2-butenyl 4-diphosphate + 2 Reduced ferredoxin + 2 H+ <=> Isopentenyl diphosphate + 2 Oxidized ferredoxin + H2O (R05884, EC 1.17.7.4). Catalysed by 4-hydroxy-3-methylbut-2-en-1-yl diphosphate reductase: ispH (FO488_11345).
8) Isopentenyl diphosphate <=> Dimethylallyl diphosphate. Reaction R01123. No gene is listed for this step.

Heme biosynthesis, plants and bacteria, glutamate => heme (module M00121, partly present)
1) L-Glutamate <=> L-Glutamyl-tRNA(Glu). tRNA(Glu) + L-Glutamate + ATP <=> L-Glutamyl-tRNA(Glu) + Diphosphate + AMP (R05578, EC 6.1.1.17). Catalysed by glutamyl-tRNA synthetase: gltX (FO488_16720).
2) L-Glutamyl-tRNA(Glu) <=> (S)-4-Amino-5-oxopentanoate. L-Glutamyl-tRNA(Glu) + NADPH + H+ <=> (S)-4-Amino-5-oxopentanoate + tRNA(Glu) + NADP+ (R04109, EC 1.2.1.70). Catalysed by glutamyl-tRNA reductase: FO488_18445.
3) (S)-4-Amino-5-oxopentanoate <=> 5-Aminolevulinate. 5-Aminolevulinate <=> (S)-4-Amino-5-oxopentanoate (R02272, EC 5.4.3.8). Catalysed by glutamate-1-semialdehyde 2,1-aminomutase: hemL (FO488_15575).
4) 5-Aminolevulinate <=> Porphobilinogen. 2 5-Aminolevulinate <=> Porphobilinogen + 2 H2O (R00036, EC 4.2.1.24). Catalysed by porphobilinogen synthase: hemB (FO488_03235).
5) Porphobilinogen <=> Hydroxymethylbilane. 4 Porphobilinogen + H2O <=> Hydroxymethylbilane + 4 Ammonia (R00084, EC 2.5.1.61). Catalysed by hydroxymethylbilane synthase: hemC (FO488_18455).
6) Hydroxymethylbilane <=> Uroporphyrinogen III. Reaction R03165. No gene is listed for this step.
7) Uroporphyrinogen III <=> Coproporphyrinogen III. Uroporphyrinogen III <=> Coproporphyrinogen III + 4 CO2 (R03197, EC 4.1.1.37). Catalysed by uroporphyrinogen decarboxylase: FO488_15745.
8) Coproporphyrinogen III <=> Protoporphyrinogen IX. Reaction R03220 or R06895. No gene is listed for this step.
9) Protoporphyrinogen IX <=> Protoporphyrin. Protoporphyrinogen IX + 3 Oxygen <=> Protoporphyrin + 3 Hydrogen peroxide (R03222, EC 1.3.3.4). Catalysed by protoporphyrinogen/coproporphyrinogen III oxidase: hemG (FO488_01150).
10) Protoporphyrin <=> Heme. Reaction R00310. No gene is listed for this step.

Riboflavin biosynthesis, plants and bacteria, GTP => riboflavin/FMN/FAD (module M00125, partly present)
1) GTP <=> 2,5-Diamino-6-(5-phospho-D-ribosylamino)pyrimidin-4(3H)-one. GTP + 4 H2O <=> Formate + 2,5-Diamino-6-(5-phospho-D-ribosylamino)pyrimidin-4(3H)-one + 2 Orthophosphate (R00425, EC 3.5.4.25). Catalysed by 3,4-dihydroxy 2-butanone 4-phosphate synthase / GTP cyclohydrolase II: FO488_06865.
2) 2,5-Diamino-6-(5-phospho-D-ribosylamino)pyrimidin-4(3H)-one <=> 5-Amino-6-(5'-phosphoribosylamino)uracil. 2,5-Diamino-6-(5-phospho-D-ribosylamino)pyrimidin-4(3H)-one + H2O <=> 5-Amino-6-(5'-phosphoribosylamino)uracil + Ammonia (R03459, EC 3.5.4.26). Catalysed by diaminohydroxyphosphoribosylaminopyrimidine deaminase / 5-amino-6-(5-phosphoribosylamino)uracil reductase: ribD (FO488_06875).
3) 5-Amino-6-(5'-phosphoribosylamino)uracil <=> 5-Amino-6-(5'-phospho-D-ribitylamino)uracil. 5-Amino-6-(5'-phospho-D-ribitylamino)uracil + NADP+ <=> 5-Amino-6-(5'-phosphoribosylamino)uracil + NADPH + H+ (R03458, EC 1.1.1.193). Catalysed by diaminohydroxyphosphoribosylaminopyrimidine deaminase / 5-amino-6-(5-phosphoribosylamino)uracil reductase: ribD.
4) 5-Amino-6-(5'-phospho-D-ribitylamino)uracil <=> 5-Amino-6-(1-D-ribitylamino)uracil. Reaction R07280. No gene is listed for this step.
5) New starting compound: D-Ribulose 5-phosphate <=> L-3,4-Dihydroxybutan-2-one 4-phosphate. D-Ribulose 5-phosphate <=> L-3,4-Dihydroxybutan-2-one 4-phosphate + Formate (R07281, EC 4.1.99.12). Catalysed by 3,4-dihydroxy 2-butanone 4-phosphate synthase / GTP cyclohydrolase II: FO488_06865.
6) 5-Amino-6-(1-D-ribitylamino)uracil + L-3,4-Dihydroxybutan-2-one 4-phosphate <=> 6,7-Dimethyl-8-(D-ribityl)lumazine. 5-Amino-6-(1-D-ribitylamino)uracil + L-3,4-Dihydroxybutan-2-one 4-phosphate <=> 6,7-Dimethyl-8-(D-ribityl)lumazine + 2 H2O + Orthophosphate (R04457, EC 2.5.1.78). Catalysed by 6,7-dimethyl-8-ribityllumazine synthase: FO488_06140.
7) 6,7-Dimethyl-8-(D-ribityl)lumazine <=> Riboflavin. 2 6,7-Dimethyl-8-(D-ribityl)lumazine <=> Riboflavin + 5-Amino-6-(1-D-ribitylamino)uracil (R00066, EC 2.5.1.9). Catalysed by riboflavin synthase: FO488_06870.
8) Riboflavin <=> FMN. Reaction R00549. No gene is listed for this step.
9) FMN <=> FAD. Reaction R00161. No gene is listed for this step.

Siroheme biosynthesis, glutamyl-tRNA => siroheme (module M00846, partly present)
1) L-Glutamyl-tRNA(Glu) <=> (S)-4-Amino-5-oxopentanoate. Reaction R04109 (FO488_18445), as in step 2 of module M00121.
2) (S)-4-Amino-5-oxopentanoate <=> 5-Aminolevulinate. Reaction R02272 (hemL), as in step 3 of module M00121.
3) 5-Aminolevulinate <=> Porphobilinogen. Reaction R00036 (hemB), as in step 4 of module M00121.
4) Porphobilinogen <=> Hydroxymethylbilane. Reaction R00084 (hemC), as in step 5 of module M00121.
5) Hydroxymethylbilane <=> Uroporphyrinogen III. Reaction R03165. No gene is listed for this step.
6) Uroporphyrinogen III <=> Precorrin 2. Reaction R03194. No gene is listed for this step.
7) Precorrin 2 <=> Sirohydrochlorin. Precorrin 2 + NAD+ <=> Sirohydrochlorin + NADH + H+ (R03947, EC 1.3.1.76). Catalysed by precorrin-2 dehydrogenase: FO488_18435.
8) Sirohydrochlorin <=> Siroheme. Siroheme + 2 H+ <=> Fe2+ + Sirohydrochlorin (R02864, EC 4.99.1.4). Catalysed by sirohydrochlorin ferrochelatase: FO488_06155.

Threonine biosynthesis, aspartate => homoserine => threonine (module M00018, partly present)
1) L-Aspartate <=> 4-Phospho-L-aspartate. Reaction R00480 (FO488_07810), as in step 1 of module M00527.
2) 4-Phospho-L-aspartate <=> L-Aspartate 4-semialdehyde. Reaction R02291 (asd), as in step 2 of module M00527.
3) L-Aspartate 4-semialdehyde <=> L-Homoserine. L-Homoserine + NAD+ <=> L-Aspartate 4-semialdehyde + NADH + H+ (R01773, EC 1.1.1.3). Catalysed by homoserine dehydrogenase: FO488_06130. Alternatively: L-Homoserine + NADP+ <=> L-Aspartate 4-semialdehyde + NADPH + H+ (R01775, EC 1.1.1.3). Catalysed by homoserine dehydrogenase: FO488_06130.
4) L-Homoserine <=> O-Phospho-L-homoserine. Reaction R01771. No gene is listed for this step.
5) O-Phospho-L-homoserine <=> L-Threonine. O-Phospho-L-homoserine + H2O <=> L-Threonine + Orthophosphate (R01466, EC 4.2.3.1). Catalysed by threonine synthase: FO488_11815.

Ornithine-ammonia cycle (module M00978, partly present)
1) Ammonia <=> L-Glutamine. ATP + L-Glutamate + Ammonia <=> ADP + Orthophosphate + L-Glutamine (R00253, EC 6.3.1.2). Catalysed by glutamine synthetase: glnA (FO488_09365).
2) L-Glutamine <=> Carbamoyl phosphate. 2 ATP + L-Glutamine + HCO3- + H2O <=> 2 ADP + Orthophosphate + L-Glutamate + Carbamoyl phosphate (R00575, EC 6.3.5.5). Catalysed by carbamoyl-phosphate synthase large subunit: carB (FO488_09250); carbamoyl-phosphate synthase small subunit: carA (FO488_09270).
3) Carbamoyl phosphate <=> L-Citrulline. Carbamoyl phosphate + L-Ornithine <=> Orthophosphate + L-Citrulline (R01398, EC 2.1.3.3). Catalysed by ornithine carbamoyltransferase: argF (FO488_15640).
4) L-Citrulline <=> N-(L-Arginino)succinate. ATP + L-Citrulline + L-Aspartate <=> AMP + Diphosphate + N-(L-Arginino)succinate (R01954, EC 6.3.4.5). Catalysed by argininosuccinate synthase: FO488_15630.
5) N-(L-Arginino)succinate <=> L-Arginine. N-(L-Arginino)succinate <=> Fumarate + L-Arginine (R01086, EC 4.3.2.1). Catalysed by argininosuccinate lyase: argH (FO488_15615).
6) L-Arginine <=> CO2 + Ammonia. Reaction R13308. No gene is listed for this step.

Glyoxylate cycle (module M00012, partly present)
1) Acetyl-CoA + Oxaloacetate <=> Citrate. Citrate + CoA <=> Acetyl-CoA + H2O + Oxaloacetate (R00351, EC 2.3.3.1). Catalysed by citrate synthase: FO488_13175.
2) Citrate <=> cis-Aconitate. Citrate <=> cis-Aconitate + H2O (R01325, EC 4.2.1.3). Catalysed by aconitate hydratase: FO488_10985; aconitate hydratase 2 / 2-methylisocitrate dehydratase: FO488_09090.
3) cis-Aconitate <=> Isocitrate. Isocitrate <=> cis-Aconitate + H2O (R01900, EC 4.2.1.3). Catalysed by aconitate hydratase: FO488_10985; aconitate hydratase 2 / 2-methylisocitrate dehydratase: FO488_09090.
4) Isocitrate <=> Glyoxylate. Reaction R00479. No gene is listed for this step.
5) Acetyl-CoA + Glyoxylate => (S)-Malate. Reaction R00472 or R00473 then R10612. No gene is listed for this step.
6) (S)-Malate <=> Oxaloacetate. (S)-Malate + NAD+ <=> Oxaloacetate + NADH + H+ (R00342, EC 1.1.1.37). Catalysed by malate dehydrogenase: mdh (FO488_10145).

Pantothenate biosynthesis, valine/L-aspartate => pantothenate (module M00119, partly present)
1) L-Valine <=> 3-Methyl-2-oxobutanoic acid. Reaction R01214 (FO488_10400), as in step 5 of module M00019.
2) 3-Methyl-2-oxobutanoic acid <=> 2-Dehydropantoate. Reaction R01226. No gene is listed for this step.
3) 2-Dehydropantoate <=> (R)-Pantoate. (R)-Pantoate + NADP+ <=> 2-Dehydropantoate + NADPH + H+ (R02472, EC 1.1.1.169). Catalysed by 2-dehydropantoate 2-reductase: FO488_01950, FO488_11570.
4) New starting compound: L-Aspartate <=> beta-Alanine. L-Aspartate <=> beta-Alanine + CO2 (R00489, EC 4.1.1.11). Catalysed by aspartate 1-decarboxylase: FO488_02115.
5) (R)-Pantoate + beta-Alanine <=> Pantothenate. ATP + (R)-Pantoate + beta-Alanine <=> AMP + Diphosphate + Pantothenate (R02473, EC 6.3.2.1). Catalysed by pantoate--beta-alanine ligase: FO488_02110.

Phenylalanine biosynthesis, chorismate => phenylpyruvate => phenylalanine (module M00024, partly present)
1) Chorismate <=> Prephenate (R01715, EC 5.4.99.5). Catalysed by chorismate mutase: FO488_08865; chorismate mutase / prephenate dehydratase: pheA (FO488_11365).
2) Prephenate <=> Phenylpyruvate. Prephenate <=> Phenylpyruvate + H2O + CO2 (R01373, EC 4.2.1.51). Catalysed by chorismate mutase / prephenate dehydratase: pheA.
3) Phenylpyruvate <=> L-Phenylalanine. L-Phenylalanine + 2-Oxoglutarate <=> Phenylpyruvate + L-Glutamate (R00694, EC 2.6.1.1, 2.6.1.9). Catalysed by histidinol-phosphate aminotransferase: hisC; aspartate aminotransferase: FO488_07595.

C10-C20 isoprenoid biosynthesis, bacteria (module M00364, partly present)
1) Dimethylallyl diphosphate + Isopentenyl diphosphate <=> Geranyl diphosphate. Dimethylallyl diphosphate + Isopentenyl diphosphate <=> Diphosphate + Geranyl diphosphate (R01658, EC 2.5.1.1). Catalysed by geranylgeranyl diphosphate synthase, type II: FO488_10185.
2) Geranyl diphosphate + Isopentenyl diphosphate <=> trans,trans-Farnesyl diphosphate. Geranyl diphosphate + Isopentenyl diphosphate <=> Diphosphate + trans,trans-Farnesyl diphosphate (R02003, EC 2.5.1.10). Catalysed by geranylgeranyl diphosphate synthase, type II: FO488_10185.
3) trans,trans-Farnesyl diphosphate + Isopentenyl diphosphate <=> Geranylgeranyl diphosphate. trans,trans-Farnesyl diphosphate + Isopentenyl diphosphate <=> Diphosphate + Geranylgeranyl diphosphate (R02061, EC 2.5.1.29). Catalysed by geranylgeranyl diphosphate synthase, type II: FO488_10185.

Further reactions
trans-Anhydromevalonate 5-phosphate <=> Isopentenyl phosphate. trans-Anhydromevalonate 5-phosphate <=> Isopentenyl phosphate + CO2 (R12895, EC 4.1.1.126). Catalysed by flavin prenyltransferase: FO488_18960.
2-Phosphoglycolate <=> Glycolate. 2-Phosphoglycolate + H2O <=> Glycolate + Orthophosphate (R01334, EC 3.1.3.18). Catalysed by phosphoglycolate phosphatase: FO488_12210.
Glycolate + Oxygen <=> Glyoxylate + Hydrogen peroxide (R00475, EC 1.1.3.15). Catalysed by glycolate dehydrogenase FAD-linked subunit: FO488_01435, FO488_03940; glycolate dehydrogenase iron-sulfur subunit: FO488_03945, FO488_16420.
Glycine <=> L-Serine. 5,10-Methylenetetrahydrofolate + Glycine + H2O <=> Tetrahydrofolate + L-Serine (R00945, EC 2.1.2.1). Catalysed by glycine hydroxymethyltransferase: FO488_09155.
Hydroxypyruvate <=> D-Glycerate. D-Glycerate + NAD+ <=> Hydroxypyruvate + NADH + H+ (R01388, EC 1.1.1.29). Catalysed by glycerate dehydrogenase: FO488_09350.
Glycine <=> Ammonia. Glycine + Tetrahydrofolate + NAD+ <=> 5,10-Methylenetetrahydrofolate + Ammonia + CO2 + NADH + H+ (R01221, EC 1.4.1.27). Catalysed by glycine cleavage system P protein (glycine dehydrogenase) subunit 2: FO488_07710; dihydrolipoyl dehydrogenase: lpdA (FO488_10990); glycine cleavage system T protein (aminomethyltransferase): gcvT (FO488_07695); glycine cleavage system H protein: gcvH (FO488_07700), gcvH (FO488_11040).
Demethylmenaquinol <=> Menaquinol. Demethylmenaquinol + S-Adenosyl-L-methionine <=> Menaquinol + S-Adenosyl-L-homocysteine (R09736, EC 2.1.1.163). Catalysed by demethylmenaquinone methyltransferase / 2-methoxy-6-polyprenyl-1,4-benzoquinol methylase: ubiE (FO488_14240).
4-Hydroxybenzoate + all-trans-Polyprenyl diphosphate <=> 4-Hydroxy-3-polyprenylbenzoate. all-trans-Polyprenyl diphosphate + 4-Hydroxybenzoate <=> 4-Hydroxy-3-polyprenylbenzoate + Diphosphate (R05000, EC 2.5.1.39). Catalysed by 4-hydroxybenzoate polyprenyltransferase: FO488_18955.
4-Hydroxy-3-polyprenylbenzoate <=> 2-Polyprenylphenol. 2-Polyprenylphenol + CO2 <=> 4-Hydroxy-3-polyprenylbenzoate (R04985, EC 4.1.1.98). Catalysed by 4-hydroxy-3-polyprenylbenzoate decarboxylase: FO488_09495, FO488_18950; flavin prenyltransferase: FO488_18960.
2-Methoxy-6-all-trans-polyprenyl-1,4-benzoquinol <=> 5-Methoxy-2-methyl-3-(all-trans-polyprenyl)benzene-1,4-diol. S-Adenosyl-L-methionine + 2-Methoxy-6-all-trans-polyprenyl-1,4-benzoquinol <=> S-Adenosyl-L-homocysteine + 5-Methoxy-2-methyl-3-(all-trans-polyprenyl)benzene-1,4-diol (R09737, EC 2.1.1.201). Catalysed by demethylmenaquinone methyltransferase / 2-methoxy-6-polyprenyl-1,4-benzoquinol methylase: ubiE.
D-Fructose 6-phosphate <=> D-Mannose 6-phosphate. D-Mannose 6-phosphate <=> D-Fructose 6-phosphate (R00772, EC 5.3.1.8). Catalysed by mannose-6-phosphate isomerase: FO488_08320.
D-Mannose 6-phosphate <=> D-Mannose 1-phosphate (R01818, EC 5.4.2.8). Catalysed by mannose-1-phosphate guanylyltransferase / phosphomannomutase: FO488_00880.
D-Mannose 1-phosphate <=> GDP-mannose. GTP + D-Mannose 1-phosphate <=> Diphosphate + GDP-mannose (R00885, EC 2.7.7.13). Catalysed by mannose-1-phosphate guanylyltransferase: FO488_08330; mannose-1-phosphate guanylyltransferase / phosphomannomutase: FO488_00880.
Anthraniloyl-CoA <=> 2-Methylquinolin-4-ol. Anthraniloyl-CoA + 2 Malonyl-CoA <=> 2-Methylquinolin-4-ol + 3 CO2 + 3 CoA (R12049, EC 2.3.1.-). Catalysed by acyl carrier protein: acpP (FO488_09170), FO488_09845.
Indoleglycerol phosphate <=> Indole. Indoleglycerol phosphate <=> Indole + D-Glyceraldehyde 3-phosphate (R02340, EC 4.2.1.20). Catalysed by tryptophan synthase alpha chain: FO488_06340; tryptophan synthase beta chain: trpB; tryptophan synthase beta chain: FO488_06125.
L-Methionine <=> S-Adenosyl-L-methionine. Orthophosphate + Diphosphate + S-Adenosyl-L-methionine <=> ATP + L-Methionine + H2O (R00177, EC 2.5.1.6). Catalysed by S-adenosylmethionine synthetase: FO488_01340.
D-Glucose 1-phosphate <=> ADP-glucose. ATP + D-Glucose 1-phosphate <=> Diphosphate + ADP-glucose (R00948, EC 2.7.7.27). Catalysed by glucose-1-phosphate adenylyltransferase: glgC (FO488_01165).
ADP-glucose <=> Amylose. ADP-glucose + Amylose <=> ADP + Amylose (R02421, EC 2.4.1.21). Catalysed by starch synthase: FO488_18930.
Fe-coproporphyrin III <=> Heme. Fe-coproporphyrin III + 2 S-Adenosyl-L-methionine <=> Heme + 2 CO2 + 2 5'-Deoxyadenosine + 2 L-Methionine (R12002, EC 1.3.98.6). Catalysed by AdoMet-dependent heme synthase: FO488_15400.
L-Arogenate <=> L-Phenylalanine. L-Arogenate <=> L-Phenylalanine + H2O + CO2 (R00691, EC 4.2.1.51). Catalysed by chorismate mutase / prephenate dehydratase: pheA.
trans,trans-Farnesyl diphosphate <=> di-trans,poly-cis-Undecaprenyl diphosphate. trans,trans-Farnesyl diphosphate + 8 Isopentenyl diphosphate <=> di-trans,poly-cis-Undecaprenyl diphosphate + 8 Diphosphate (R06447, EC 2.5.1.31). Catalysed by undecaprenyl diphosphate synthase: FO488_13555.
trans,trans-Farnesyl diphosphate <=> all-trans-Octaprenyl diphosphate. trans,trans-Farnesyl diphosphate + 5 Isopentenyl diphosphate <=> all-trans-Octaprenyl diphosphate + 5 Diphosphate (R09248, EC 2.5.1.90). Catalysed by octaprenyl-diphosphate synthase: FO488_09310.
